Pathway: Naphthalene degradation - Bdellovibrio bacteriovorus 109J
KEGG pathway bbac00626
Organism: Bdellovibrio bacteriovorus 109J (Prokaryotes > Bacteria > Bdellovibrionota > Bdellovibrio)
Derived from the reference map by orthology, which does not show that the pathway is active here.
Class: Metabolism > Xenobiotics biodegradation and metabolism

[Reactions]
* 1-Hydroxymethylnaphthalene => 1-Naphthaldehyde. 1-Hydroxymethylnaphthalene + NAD+ <=> 1-Naphthaldehyde + NADH + H+ (R06917, EC 1.1.1.1). Catalysed by S-(hydroxymethyl)glutathione dehydrogenase / alcohol dehydrogenase: EP01_14620; alcohol dehydrogenase, propanol-preferring: EP01_10195.
* (2-Naphthyl)methanol => 2-Naphthaldehyde. (2-Naphthyl)methanol + NAD+ <=> 2-Naphthaldehyde + NADH + H+ (R06927, EC 1.1.1.1). Catalysed by S-(hydroxymethyl)glutathione dehydrogenase / alcohol dehydrogenase: EP01_14620; alcohol dehydrogenase, propanol-preferring: EP01_10195.
